Riboflavin metabolism in Collimonas pratensis
Subsystem of KBase model GCF_001584185.1, a genome-scale metabolic model of Collimonas pratensis. It holds 9 reactions and 7 genes.
The model file names no subsystems; reactions are grouped by the subsystem or pathway that their identifiers have in BiGG, VMH, KEGG or MetaCyc, so a group may be only a fragment of its pathway.

1. D-ribulose 5-phosphate formate-lyase (L-3,4-dihydroxybutan-2-one 4-phosphate-forming) (rxn05040_c0), EC 4.1.99.12
   D-Ribulose5-phosphate => Formate + H+ + 3-4-dihydroxy-2-butanone4-phosphate  (cytosol)
   Genes: CPter91_RS13195 and CPter91_RS19320
   KEGG R07281

2. 5-amino-6-(D-ribitylamino)uracil butanedionetransferase (rxn03080_c0), EC 2.5.1.78
   4--1-D-Ribitylamino-5-aminouracil + 3-4-dihydroxy-2-butanone4-phosphate <=> 2 H2O + Phosphate + H+ + 6-7-Dimethyl-8--1-D-ribityllumazine  (cytosol)
   Genes: CPter91_RS19315 and CPter91_RS23210
   KEGG R04457

3. 6,7-Dimethyl-8-(1-D-ribityl)lumazine:6,7-dimethyl-8-(1-D-ribityl)lumazine 2,3-butanediyltransferase (rxn00048_c0), EC 2.5.1.9
   H+ + 2 6-7-Dimethyl-8--1-D-ribityllumazine => Riboflavin + 4--1-D-Ribitylamino-5-aminouracil  (cytosol)
   Genes: CPter91_RS19125
   KEGG R00066

4. ATP:riboflavin 5'-phosphotransferase (rxn00392_c0), EC 2.7.1.26
   ATP + Riboflavin <=> ADP + FMN + H+  (cytosol)
   Genes: CPter91_RS05665
   KEGG R00549

5. ATP:FMN adenylyltransferase (rxn00122_c0), EC 2.7.7.2
   ATP + FMN => PPi + FAD  (cytosol)
   Genes: CPter91_RS05665
   KEGG R00161

6. GTP 7,8-8,9-dihydrolase (diphosphate-forming) (rxn00300_c0), EC 3.5.4.25
   3 H2O + GTP => PPi + Formate + 3 H+ + 2,5-Diamino-6-(5'-phosphoribosylamino)-4-pyrimidineone  (cytosol)
   Genes: CPter91_RS19320 and CPter91_RS13195
   KEGG R00425

7. 2,5-Diamino-6-hydroxy-4-(5-phosphoribosylamino)-pyrimidine 2-aminohydrolase (rxn02475_c0), EC 3.5.4.26
   H2O + H+ + 2,5-Diamino-6-(5'-phosphoribosylamino)-4-pyrimidineone => NH3 + 5-Amino-6--5-phosphoribosylaminouracil  (cytosol)
   Genes: CPter91_RS19130
   KEGG R03459

8. 5-amino-6-(5-phosphoribitylamino)uracil:NADP+ 1'-oxidoreductase (rxn02474_c0), EC 1.1.1.193
   NADP + 5-Amino-6--5-phosphoribitylaminouracil <=> NADPH + H+ + 5-Amino-6--5-phosphoribosylaminouracil  (cytosol)
   Genes: CPter91_RS19130
   KEGG R03458

9. pyrimidine phosphatase (rxn05039_c0), EC 3.1.3.-, 3.1.3.104
   H2O + 5-Amino-6--5-phosphoribitylaminouracil => Phosphate + 4--1-D-Ribitylamino-5-aminouracil  (cytosol)
   KEGG R07280